A KEGG organism pathway
Organism: Enterococcus faecalis ATCC 29212 (Prokaryotes > Bacteria > Bacilli > Enterococcus)
Genes are placed on KEGG's reference pathway by orthology. The organism may not use every step.

Reactions
  L-Alanine <=> D-Alanine (R00401, EC 5.1.1.1). Catalysed by alanine racemase: alr (DR75_2789).
  D-Alanine => D-Alanyl-D-alanine. ATP + 2 D-Alanine <=> ADP + Orthophosphate + D-Alanyl-D-alanine (R01150, EC 6.3.2.4). Catalysed by D-alanine-D-alanine ligase: DR75_2784.
  D-Alanine => O-D-Alanyl-poly(ribitol phosphate). ATP + D-Alanine + Poly(ribitol phosphate) <=> AMP + Diphosphate + O-D-Alanyl-poly(ribitol phosphate) (R02718, EC 6.1.1.13). Catalysed by D-alanine--poly(phosphoribitol) ligase subunit 1: dltA (DR75_1443); D-alanine--poly(phosphoribitol) ligase subunit 2: dltC (DR75_1441).
  D-Glutamine => D-Glutamate. D-Glutamine + H2O <=> D-Glutamate + Ammonia (R01579, EC 3.5.1.2). Catalysed by phosphoribosylformylglycinamidine synthase subunit PurQ / glutaminase: purQ (DR75_779).
  D-Glutamate => UDP-N-acetylmuramoyl-L-alanyl-D-glutamate. ATP + UDP-N-acetylmuramoyl-L-alanine + D-Glutamate <=> ADP + Orthophosphate + UDP-N-acetylmuramoyl-L-alanyl-D-glutamate (R02783, EC 6.3.2.9). Catalysed by UDP-N-acetylmuramoylalanine--D-glutamate ligase: murD (DR75_53).
  N-Acetyl-D-glutamate <=> N-Acetyl-L-glutamate (R13097, EC 5.1.1.25). Catalysed by L-Ala-D/L-Glu epimerase / N-acetyl-D-glutamate racemase: ykfB (DR75_514).
  L-Glutamate <=> D-Glutamate (R00260, EC 5.1.1.3). Catalysed by glutamate racemase: murI (DR75_193).
  LL-2,6-Diaminoheptanedioate <=> meso-2,6-Diaminoheptanedioate (R02735, EC 5.1.1.7). Catalysed by diaminopimelate epimerase: dapF (DR75_2454).
  meso-2,6-Diaminoheptanedioate => L-Lysine. meso-2,6-Diaminoheptanedioate <=> L-Lysine + CO2 (R00451, EC 4.1.1.20). Catalysed by diaminopimelate decarboxylase: lysA (DR75_508).

Name of this pathway: D-Amino acid metabolism - Enterococcus faecalis ATCC 29212
KEGG pathway efq00470
Class: Metabolism > Metabolism of other amino acids
